Pathway: Peptidoglycan biosynthesis - Helicobacter pylori HUP-B14
KEGG pathway hcn00550
Organism: Helicobacter pylori HUP-B14 (Prokaryotes > Bacteria > Campylobacterota > Helicobacter)
Projected from a reference pathway through KEGG orthologs, so not all of it need apply to this organism.
Class: Metabolism > Glycan biosynthesis and metabolism

[Reactions]
  UDP-N-acetyl-alpha-D-glucosamine => UDP-N-acetyl-3-(1-carboxyvinyl)-D-glucosamine. Phosphoenolpyruvate + UDP-N-acetyl-alpha-D-glucosamine <=> UDP-N-acetyl-3-(1-carboxyvinyl)-D-glucosamine + Orthophosphate (R00660, EC 2.5.1.7). Catalysed by UDP-N-acetylglucosamine 1-carboxyvinyltransferase: HPB14_03430.
  UDP-N-acetyl-3-(1-carboxyvinyl)-D-glucosamine => UDP-N-acetylmuramate. UDP-N-acetylmuramate + NAD+ <=> UDP-N-acetyl-3-(1-carboxyvinyl)-D-glucosamine + NADH + H+ (R03191, EC 1.3.1.98). Catalysed by UDP-N-acetylmuramate dehydrogenase: murB (HPB14_06785).
  UDP-N-acetylmuramate => UDP-N-acetylmuramoyl-L-alanine. ATP + UDP-N-acetylmuramate + L-Alanine <=> ADP + Orthophosphate + UDP-N-acetylmuramoyl-L-alanine (R03193, EC 6.3.2.8). Catalysed by UDP-N-acetylmuramate--alanine ligase: murC (HPB14_03555).
  UDP-N-acetylmuramoyl-L-alanine => UDP-N-acetylmuramoyl-L-alanyl-D-glutamate. ATP + UDP-N-acetylmuramoyl-L-alanine + D-Glutamate <=> ADP + Orthophosphate + UDP-N-acetylmuramoyl-L-alanyl-D-glutamate (R02783, EC 6.3.2.9). Catalysed by UDP-N-acetylmuramoylalanine--D-glutamate ligase: murD (HPB14_04240).
  UDP-N-acetylmuramoyl-L-alanyl-gamma-D-glutamyl-L-lysine + D-Alanyl-D-alanine => UDPMurNAc(oyl-L-Ala-D-gamma-Glu-L-Lys-D-Ala-D-Ala). ATP + UDP-N-acetylmuramoyl-L-alanyl-gamma-D-glutamyl-L-lysine + D-Alanyl-D-alanine <=> ADP + Orthophosphate + UDPMurNAc(oyl-L-Ala-D-gamma-Glu-L-Lys-D-Ala-D-Ala) (R04573, EC 6.3.2.10). Catalysed by UDP-N-acetylmuramoyl-tripeptide--D-alanyl-D-alanine ligase: HPB14_02960.
  UDPMurNAc(oyl-L-Ala-D-gamma-Glu-L-Lys-D-Ala-D-Ala) + di-trans,poly-cis-Undecaprenyl phosphate => MurAc(oyl-L-Ala-D-gamma-Glu-L-Lys-D-Ala-D-Ala)-diphospho-undecaprenol. UDPMurNAc(oyl-L-Ala-D-gamma-Glu-L-Lys-D-Ala-D-Ala) + di-trans,poly-cis-Undecaprenyl phosphate <=> UMP + MurAc(oyl-L-Ala-D-gamma-Glu-L-Lys-D-Ala-D-Ala)-diphospho-undecaprenol (R05629, EC 2.7.8.13). Catalysed by phospho-N-acetylmuramoyl-pentapeptide-transferase: mraY (HPB14_04245).
  MurAc(oyl-L-Ala-D-gamma-Glu-L-Lys-D-Ala-D-Ala)-diphospho-undecaprenol => Undecaprenyl-diphospho-N-acetylmuramoyl-(N-acetylglucosamine)-L-alanyl-gamma-D-glutamyl-L-lysyl-D-alanyl-D-alanine. MurAc(oyl-L-Ala-D-gamma-Glu-L-Lys-D-Ala-D-Ala)-diphospho-undecaprenol + UDP-N-acetyl-alpha-D-glucosamine <=> Undecaprenyl-diphospho-N-acetylmuramoyl-(N-acetylglucosamine)-L-alanyl-gamma-D-glutamyl-L-lysyl-D-alanyl-D-alanine + UDP (R05662, EC 2.4.1.227). Catalysed by UDP-N-acetylglucosamine--N-acetylmuramyl-(pentapeptide) pyrophosphoryl-undecaprenol N-acetylglucosamine transferase: murG (HPB14_05460).
  UDP-N-acetylmuramoyl-L-alanyl-D-glutamate => UDP-N-acetylmuramoyl-L-alanyl-gamma-D-glutamyl-meso-2,6-diaminopimelate. ATP + UDP-N-acetylmuramoyl-L-alanyl-D-glutamate + meso-2,6-Diaminoheptanedioate <=> ADP + Orthophosphate + UDP-N-acetylmuramoyl-L-alanyl-gamma-D-glutamyl-meso-2,6-diaminopimelate (R02788, EC 6.3.2.13). Catalysed by UDP-N-acetylmuramoyl-L-alanyl-D-glutamate--2,6-diaminopimelate ligase: murE (HPB14_07190).
  UDP-N-acetylmuramoyl-L-alanyl-gamma-D-glutamyl-meso-2,6-diaminopimelate + D-Alanyl-D-alanine => UDP-N-acetylmuramoyl-L-alanyl-D-glutamyl-6-carboxy-L-lysyl-D-alanyl-D-alanine. ATP + UDP-N-acetylmuramoyl-L-alanyl-gamma-D-glutamyl-meso-2,6-diaminopimelate + D-Alanyl-D-alanine <=> ADP + Orthophosphate + UDP-N-acetylmuramoyl-L-alanyl-D-glutamyl-6-carboxy-L-lysyl-D-alanyl-D-alanine (R04617, EC 6.3.2.10). Catalysed by UDP-N-acetylmuramoyl-tripeptide--D-alanyl-D-alanine ligase: HPB14_02960.
  UDP-N-acetylmuramoyl-L-alanyl-D-glutamyl-6-carboxy-L-lysyl-D-alanyl-D-alanine + di-trans,poly-cis-Undecaprenyl phosphate => Undecaprenyl-diphospho-N-acetylmuramoyl-L-alanyl-D-glutamyl-meso-2,6-diaminopimeloyl-D-alanyl-D-alanine. UDP-N-acetylmuramoyl-L-alanyl-D-glutamyl-6-carboxy-L-lysyl-D-alanyl-D-alanine + di-trans,poly-cis-Undecaprenyl phosphate <=> UMP + Undecaprenyl-diphospho-N-acetylmuramoyl-L-alanyl-D-glutamyl-meso-2,6-diaminopimeloyl-D-alanyl-D-alanine (R05630, EC 2.7.8.13). Catalysed by phospho-N-acetylmuramoyl-pentapeptide-transferase: mraY.
  Undecaprenyl-diphospho-N-acetylmuramoyl-L-alanyl-D-glutamyl-meso-2,6-diaminopimeloyl-D-alanyl-D-alanine => Undecaprenyl-diphospho-N-acetylmuramoyl-(N-acetylglucosamine)-L-alanyl-D-glutamyl-meso-2,6-diaminopimeloyl-D-alanyl-D-alanine. Undecaprenyl-diphospho-N-acetylmuramoyl-L-alanyl-D-glutamyl-meso-2,6-diaminopimeloyl-D-alanyl-D-alanine + UDP-N-acetyl-alpha-D-glucosamine <=> Undecaprenyl-diphospho-N-acetylmuramoyl-(N-acetylglucosamine)-L-alanyl-D-glutamyl-meso-2,6-diaminopimeloyl-D-alanyl-D-alanine + UDP (R05032, EC 2.4.1.227). Catalysed by UDP-N-acetylglucosamine--N-acetylmuramyl-(pentapeptide) pyrophosphoryl-undecaprenol N-acetylglucosamine transferase: murG.
  UDP-N-acetyl-3-(1-carboxyvinyl)-D-glucosamine => UDP-N-acetylmuramate. UDP-N-acetylmuramate + NADP+ <=> UDP-N-acetyl-3-(1-carboxyvinyl)-D-glucosamine + NADPH + H+ (R03192, EC 1.3.1.98). Catalysed by UDP-N-acetylmuramate dehydrogenase: murB.
  D-Alanine <=> D-Alanyl-D-alanine. ATP + 2 D-Alanine <=> ADP + Orthophosphate + D-Alanyl-D-alanine (R01150, EC 6.3.2.4). Catalysed by D-alanine-D-alanine ligase: ddl (HPB14_02970).
  trans,trans-Farnesyl diphosphate => di-trans,poly-cis-Undecaprenyl diphosphate. trans,trans-Farnesyl diphosphate + 8 Isopentenyl diphosphate <=> di-trans,poly-cis-Undecaprenyl diphosphate + 8 Diphosphate (R06447, EC 2.5.1.31). Catalysed by undecaprenyl diphosphate synthase: HPB14_05780.

[Other genes on the map]
  HPB14_03700: penicillin binding protein 1A [K05366; EC 2.4.99.28, 3.4.16.4]
  HPB14_07605: cell division protein FtsW [K03588; EC 2.4.99.28]
  HPB14_02945: rod shape determining protein RodA [K05837; EC 2.4.99.28]
  HPB14_07625: penicillin-binding protein 2 [K05515; EC 3.4.16.4]
  HPB14_07585: cell division protein [K03587; EC 3.4.16.4]
